One subsystem of SRR9206387.asm1 (Gibbons-Lab/2021_microbiome_course_data), a genome-scale metabolic model of an organism or community that the file does not name: 7 reactions and 6 genes.
The model file names no subsystems; reactions are grouped by the subsystem or pathway that their identifiers have in BiGG, VMH, KEGG or MetaCyc, so a group may be only a fragment of its pathway.

reaction | equation | compartment | EC | gene rule | PMID
Adenosylcobinamide-phosphate synthase | Adenosyl-cobyric acid + 1-Aminopropan-2-ol + ATP -> Adenosyl cobinamide + ADP + H+ + Phosphate | cytosol | 6.3.1.10 | k141_19_32 or (k141_19_32 and k141_53_64) | -
Adenosylcobinamide-phosphate synthase | Adenosyl-cobyric acid + D-1-Aminopropan-2-ol O-phosphate + ATP -> Adenosyl cobinamide phosphate + ADP + H+ + Phosphate | cytosol | 6.3.1.10 | k141_19_32 or k141_19_36 or (k141_19_32 and k141_53_64) | -
Hydroxymethylpyrimidine kinase (CTP) | 4-Amino-5-hydroxymethyl-2-methylpyrimidine + CTP -> 4-Amino-2-methyl-5-phosphomethylpyrimidine + CDP + H+ | cytosol | - | k141_65_20 | -
Hydroxymethylpyrimidine kinase (UTP) | 4-Amino-5-hydroxymethyl-2-methylpyrimidine + UTP -> 4-Amino-2-methyl-5-phosphomethylpyrimidine + H+ + UDP | cytosol | - | k141_65_20 | -
Hydroxymethylpyrimidine kinase (GTP) | 4-Amino-5-hydroxymethyl-2-methylpyrimidine + GTP -> 4-Amino-2-methyl-5-phosphomethylpyrimidine + GDP + H+ | cytosol | - | k141_65_20 | -
5,10-methylenetetrahydrofolate reductase (FADH2) | Flavin adenine dinucleotide reduced + H+ + 5,10-Methylenetetrahydrofolate -> 5-Methyltetrahydrofolate + Flavin adenine dinucleotide oxidized | cytosol | 1.7.99.5 | k141_26_160 | -
Phosphopantothenate-cysteine ligase | D-4'-Phosphopantothenate + CTP + L-Cysteine -> N-((R)-4-Phosphopantothenoyl)-L-cysteine + CDP + H+ + Phosphate | cytosol | 6.3.2.5 | k141_78_27 | -

Genes: k141_19_32, k141_53_64, k141_19_36, k141_65_20, k141_26_160, k141_78_27

Subsystem: Vitamins and Cofactor Biosynthesis